One subsystem of blankName (saracardoso/Metabolic_Models), a genome-scale metabolic model of Homo sapiens: 122 reactions and 98 genes.

- benzo[a]pyrene + H+ + NADPH + O2 => benzo[a]pyrene-9,10-oxide + H2O + NADP+ in the cytosol. MAR06992 (EC 1.14.14.1), encoded by CYP3A43 or CYP3A5 or CYP2C18 or CYP1B1 or CYP2C9 or CYP2C8 or CYP1A1 or CYP3A4 or CYP3A7 or CYP2C19 or CYP3A7-CYP3A51P. KEGG R07079; MetaNetX MNXR110787. Closed in the default model.
- benzo[a]pyrene-9,10-oxide => 9-hydroxybenzo[a]pyrene in the cytosol. MAR06997, no gene assigned. KEGG R07086; MetaNetX MNXR110794. Closed in the default model.
- 9-hydroxybenzo[a]pyrene + H+ + NADPH + O2 => 9-hydroxybenzo[a]pyrene-4,5-oxide + H2O + NADP+ in the cytosol. MAR07000 (EC 1.14.14.1), encoded by CYP3A43 or CYP3A5 or CYP2C18 or CYP1B1 or CYP2C9 or CYP2C8 or CYP1A1 or CYP3A4 or CYP3A7 or CYP2C19 or CYP3A7-CYP3A51P. KEGG R07087; MetaNetX MNXR110795. Closed in the default model.
- benzo[a]pyrene + H+ + NADPH + O2 => benzo[a]pyrene-7,8-oxide + H2O + NADP+ in the cytosol. MAR06993 (EC 1.14.14.1), encoded by CYP3A43 or CYP3A5 or CYP2C18 or CYP1B1 or CYP2C9 or CYP2C8 or CYP1A1 or CYP3A4 or CYP3A7 or CYP2C19 or CYP3A7-CYP3A51P. KEGG R07080; MetaNetX MNXR110788. Closed in the default model.
- benzo[a]pyrene-7,8-oxide + H2O => benzo[a]pyrene-7,8-diol in the cytosol. MAR06996 (EC 3.3.2.9), encoded by EPHX1. KEGG R07082; MetaNetX MNXR110790. Closed in the default model.
- benzo[a]pyrene-7,8-diol + GSH + H+ => 7,8-dihydro-7-hydroxy-8-S-glutathionyl-benzo[a]pyrene + H2O in the cytosol. MAR06998 (EC 2.5.1.18), encoded by MGST1 or GSTO2 or GSTP1 or MGST2 or GSTT2 or GSTM1 or GSTM5 or GSTM3 or MGST3 or GSTO1 or GSTM4 or GSTA4 or GSTA3 or GSTA5 or GSTK1 or GSTM2 or GSTA1 or GSTA2. KEGG R07084; MetaNetX MNXR110792. Closed in the default model.
- benzo[a]pyrene-7,8-diol + H+ + NADPH + O2 => benzo[a]pyrene-7,8-dihydrodiol-9,10-oxide + H2O + NADP+ in the cytosol. MAR06999 (EC 1.14.14.1), encoded by CYP3A43 or CYP3A5 or CYP2C18 or CYP1B1 or CYP2C9 or CYP2C8 or CYP1A1 or CYP3A4 or CYP3A7 or CYP2C19 or CYP3A7-CYP3A51P. KEGG R07085; MetaNetX MNXR110793. Closed in the default model.
- benzo[a]pyrene + H+ + NADPH + O2 => benzo[a]pyrene-4,5-oxide + H2O + NADP+ in the cytosol. MAR06994 (EC 1.14.14.1), encoded by CYP3A43 or CYP3A5 or CYP2C18 or CYP1B1 or CYP2C9 or CYP2C8 or CYP1A1 or CYP3A4 or CYP3A7 or CYP2C19 or CYP3A7-CYP3A51P. KEGG R07081; MetaNetX MNXR110789. Closed in the default model.
- 4,5-dihydro-4-hydroxy-5-S-glutathionyl-benzo[a]pyrene => benzo[a]pyrene-4,5-oxide + GSH + H+ in the cytosol. MAR06995 (EC 2.5.1.18), encoded by MGST1 or GSTO2 or GSTP1 or MGST2 or GSTT2 or GSTM1 or GSTM5 or GSTM3 or MGST3 or GSTO1 or GSTM4 or GSTA4 or GSTA3 or GSTA5 or GSTK1 or GSTM2 or GSTA1 or GSTA2. KEGG R07083; MetaNetX MNXR110791. Closed in the default model.
- (1R,2S)-naphthalene 1,2-oxide + GSH => (1R)-hydroxy-(2R)-glutathionyl-1,2-dihydronaphthalene + H+ in the cytosol. MAR07003 (EC 2.5.1.18), encoded by MGST1 or GSTO2 or GSTP1 or MGST2 or GSTT2 or GSTM1 or GSTM5 or GSTM3 or MGST3 or GSTO1 or GSTM4 or GSTA4 or GSTA3 or GSTA5 or GSTK1 or GSTM2 or GSTA1 or GSTA2. KEGG R07002; MetaNetX MNXR110715. Closed in the default model.
- (1S,2R)-naphthalene 1,2-oxide + GSH => (1S)-hydroxy-(2S)-glutathionyl-1,2-dihydronaphthalene + H+ in the cytosol. MAR07013 (EC 2.5.1.18), encoded by MGST1 or GSTO2 or GSTP1 or MGST2 or GSTT2 or GSTM1 or GSTM5 or GSTM3 or MGST3 or GSTO1 or GSTM4 or GSTA4 or GSTA3 or GSTA5 or GSTK1 or GSTM2 or GSTA1 or GSTA2. KEGG R07004; MetaNetX MNXR110717. Closed in the default model.
- aflatoxin B1-exo-8,9-epoxide + GSH + H+ => aflatoxin B1-exo-8,9-epoxide-GSH in the cytosol. MAR07022 (EC 2.5.1.18), encoded by MGST1 or GSTO2 or GSTP1 or MGST2 or GSTT2 or GSTM1 or GSTM5 or GSTM3 or MGST3 or GSTO1 or GSTM4 or GSTA4 or GSTA3 or GSTA5 or GSTK1 or GSTM2 or GSTA1 or GSTA2. KEGG R09409; MetaNetX MNXR112833. Closed in the default model.
- GSH + trichloroethene => hydrochloride + S-(1,2-dichlorovinyl)glutathione in the cytosol. MAR07029 (EC 2.5.1.18), encoded by MGST1 or GSTO2 or GSTP1 or MGST2 or GSTT2 or GSTM1 or GSTM5 or GSTM3 or MGST3 or GSTO1 or GSTM4 or GSTA4 or GSTA3 or GSTA5 or GSTK1 or GSTM2 or GSTA1 or GSTA2. KEGG R07100; MetaNetX MNXR110808. Closed in the default model.
- bromobenzene-3,4-oxide + GSH + H+ => 3,4-dihydro-3-hydroxy-4-S-glutathionyl bromobenzene in the cytosol. MAR07041 (EC 2.5.1.18), encoded by MGST1 or GSTO2 or GSTP1 or MGST2 or GSTT2 or GSTM1 or GSTM5 or GSTM3 or MGST3 or GSTO1 or GSTM4 or GSTA4 or GSTA3 or GSTA5 or GSTK1 or GSTM2 or GSTA1 or GSTA2. KEGG R07069; MetaNetX MNXR110777. Closed in the default model.
- bromobenzene-2,3-oxide + GSH + H+ => 2,3-dihydro-2-S-glutathionyl-3-hydroxy bromobenzene in the cytosol. MAR07050 (EC 2.5.1.18), encoded by MGST1 or GSTO2 or GSTP1 or MGST2 or GSTT2 or GSTM1 or GSTM5 or GSTM3 or MGST3 or GSTO1 or GSTM4 or GSTA4 or GSTA3 or GSTA5 or GSTK1 or GSTM2 or GSTA1 or GSTA2. KEGG R07070; MetaNetX MNXR110778. Closed in the default model.
- 1-nitronaphthalene-5,6-oxide + GSH + H+ => 1-nitro-5-hydroxy-6-glutathionyl-5,6-dihydronaphthalene in the cytosol. MAR07079 (EC 2.5.1.18), encoded by MGST1 or GSTO2 or GSTP1 or MGST2 or GSTT2 or GSTM1 or GSTM5 or GSTM3 or MGST3 or GSTO1 or GSTM4 or GSTA4 or GSTA3 or GSTA5 or GSTK1 or GSTM2 or GSTA1 or GSTA2. KEGG R07025; MetaNetX MNXR110737. Closed in the default model.
- 1-nitronaphthalene-5,6-oxide + GSH + H+ => 1-nitro-5-glutathionyl-6-hydroxy-5,6-dihydronaphthalene in the cytosol. MAR07080 (EC 2.5.1.18), encoded by MGST1 or GSTO2 or GSTP1 or MGST2 or GSTT2 or GSTM1 or GSTM5 or GSTM3 or MGST3 or GSTO1 or GSTM4 or GSTA4 or GSTA3 or GSTA5 or GSTK1 or GSTM2 or GSTA1 or GSTA2. KEGG R07026; MetaNetX MNXR110738. Closed in the default model.
- 1-nitronaphthalene-7,8-oxide + GSH + H+ => 1-nitro-7-hydroxy-8-glutathionyl-7,8-dihydronaphthalene in the cytosol. MAR07083 (EC 2.5.1.18), encoded by MGST1 or GSTO2 or GSTP1 or MGST2 or GSTT2 or GSTM1 or GSTM5 or GSTM3 or MGST3 or GSTO1 or GSTM4 or GSTA4 or GSTA3 or GSTA5 or GSTK1 or GSTM2 or GSTA1 or GSTA2. KEGG R07023; MetaNetX MNXR110735. Closed in the default model.
- 1-nitronaphthalene-7,8-oxide + GSH + H+ => 1-nitro-7-glutathionyl-8-hydroxy-7,8-dihydronaphthalene in the cytosol. MAR07084 (EC 2.5.1.18), encoded by MGST1 or GSTO2 or GSTP1 or MGST2 or GSTT2 or GSTM1 or GSTM5 or GSTM3 or MGST3 or GSTO1 or GSTM4 or GSTA4 or GSTA3 or GSTA5 or GSTK1 or GSTM2 or GSTA1 or GSTA2. KEGG R07024; MetaNetX MNXR110736. Closed in the default model.
- 2,2-dichloroacetaldehyde + GSH + H+ => S-(2,2-dichloro-1-hydroxy)ethyl glutathione in the cytosol. MAR07089 (EC 2.5.1.18), encoded by MGST1 or GSTO2 or GSTP1 or MGST2 or GSTT2 or GSTM1 or GSTM5 or GSTM3 or MGST3 or GSTO1 or GSTM4 or GSTA4 or GSTA3 or GSTA5 or GSTK1 or GSTM2 or GSTA1 or GSTA2. KEGG R07091; MetaNetX MNXR110799. Closed in the default model.
- 2-bromoacetaldehyde + GSH => 2 H+ + hydrobromic acid + S-(formylmethyl)glutathione in the cytosol. MAR07100 (EC 2.5.1.18), encoded by MGST1 or GSTO2 or GSTP1 or MGST2 or GSTT2 or GSTM1 or GSTM5 or GSTM3 or MGST3 or GSTO1 or GSTM4 or GSTA4 or GSTA3 or GSTA5 or GSTK1 or GSTM2 or GSTA1 or GSTA2. KEGG R07116; MetaNetX MNXR110824. Closed in the default model.
- 3 H+ + S-(formylmethyl)glutathione => S-(2-hydroxyethyl)glutathione in the cytosol. MAR07106, no gene assigned. KEGG R07120; MetaNetX MNXR110828. Closed in the default model.
- 1,2-dibromoethane + GSH => glutathione episulfonium ion + 2 H+ + 2 hydrobromic acid in the cytosol. MAR07103, encoded by MGST1 or GSTO2 or GSTP1 or MGST2 or GSTT2 or GSTT2B or GSTM1 or GSTM5 or GSTM3 or MGST3 or GSTO1 or GSTM4 or GSTA4 or GSTA3 or GSTA5 or GSTK1 or GSTM2 or GSTA1 or GSTA2. KEGG R07113; MetaNetX MNXR110821. Closed in the default model.
- glutathione episulfonium ion + H2O => S-(2-hydroxyethyl)glutathione in the cytosol. MAR07104, no gene assigned. KEGG R07117; MetaNetX MNXR110825. Closed in the default model.
- H+ + NADPH + naphthalene + O2 => (1R,2S)-naphthalene 1,2-oxide + H2O + NADP+ in the cytosol. MAR07001 (EC 1.14.14.1), encoded by CYP3A43 or CYP3A5 or CYP2C18 or CYP1B1 or CYP2C9 or CYP2C8 or CYP1A1 or CYP3A4 or CYP3A7 or CYP2C19 or CYP3A7-CYP3A51P. KEGG R07000; MetaNetX MNXR110713. Closed in the default model.
- (1R,2S)-naphthalene 1,2-oxide + H2O => 1,2-dihydronaphthalene-1,2-diol in the cytosol. MAR07004 (EC 3.3.2.9), encoded by EPHX1. KEGG R07013; MetaNetX MNXR110726. Closed in the default model.
- 1,2-dihydronaphthalene-1,2-diol + NADP+ => H+ + NADPH + naphthalene-1,2-diol in the cytosol. MAR07005 (EC 1.3.1.20), encoded by DHDH or AKR1C2 or AKR1C1 or AKR1C3 or AKR1C4. KEGG R07015; MetaNetX MNXR97389. Closed in the default model.
- naphthalene-1,2-diol => 1,2-naphthoquinone + 2 H+ in the cytosol. MAR07006, no gene assigned. KEGG R07017; MetaNetX MNXR110729. Closed in the default model.
- 1,2-dihydronaphthalene-1,2-diol + H+ + NADPH + O2 => 1,2-dihydroxy-3,4-epoxy-1,2,3,4-tetrahydronaphthalene + H2O + NADP+ in the cytosol. MAR07007, no gene assigned. KEGG R07016; MetaNetX MNXR110728. Closed in the default model.
- (1R,2S)-naphthalene 1,2-oxide => 1-naphthol in the cytosol. MAR07008, no gene assigned. KEGG R07009; MetaNetX MNXR110722. Closed in the default model.
- 1-naphthol + H+ + NADPH + O2 => 1,4-dihydroxynaphthalene + H2O + NADP+ in the cytosol. MAR07009, no gene assigned. KEGG R07018; MetaNetX MNXR110730. Closed in the default model.
- 1,4-dihydroxynaphthalene => 1,4-naphthoquinone + 2 H+ in the cytosol. MAR07010, no gene assigned. KEGG R07019; MetaNetX MNXR110731. Closed in the default model.
- (1R,2S)-naphthalene 1,2-oxide => 2-naphthol in the cytosol. MAR07011, no gene assigned. KEGG R07011; MetaNetX MNXR110724. Closed in the default model.
- 2-naphthol + H+ + NADPH + O2 => H2O + NADP+ + naphthalene-1,2-diol in the cytosol. MAR07012, no gene assigned. KEGG R07020; MetaNetX MNXR110732. Closed in the default model.
- H+ + NADPH + naphthalene + O2 => (1S,2R)-naphthalene 1,2-oxide + H2O + NADP+ in the cytosol. MAR07002 (EC 1.14.14.1), encoded by CYP3A43 or CYP3A5 or CYP2C18 or CYP1B1 or CYP2C9 or CYP2C8 or CYP1A1 or CYP3A4 or CYP3A7 or CYP2C19 or CYP3A7-CYP3A51P. KEGG R07001; MetaNetX MNXR110714. Closed in the default model.
- (1S,2R)-naphthalene 1,2-oxide + H2O => 1,2-dihydronaphthalene-1,2-diol in the cytosol. MAR07014 (EC 3.3.2.9), encoded by EPHX1. KEGG R07014; MetaNetX MNXR110727. Closed in the default model.
- (1S,2R)-naphthalene 1,2-oxide => 1-naphthol in the cytosol. MAR07015, no gene assigned. KEGG R07010; MetaNetX MNXR110723. Closed in the default model.
- (1S,2R)-naphthalene 1,2-oxide => 2-naphthol in the cytosol. MAR07016, no gene assigned. KEGG R07012; MetaNetX MNXR110725. Closed in the default model.
- aflatoxin B1 + H+ + NADPH + O2 => aflatoxin Q1 + H2O + NADP+ in the cytosol. MAR07017 (EC 1.14.14.1), encoded by CYP3A43 or CYP3A5 or CYP2C18 or CYP1B1 or CYP2C9 or CYP2C8 or CYP1A1 or CYP3A4 or CYP3A7 or CYP2C19. KEGG R09404; MetaNetX MNXR112828. Closed in the default model.
- aflatoxin B1 + H+ + NADPH + O2 => aflatoxin M1 + H2O + NADP+ in the cytosol. MAR07018 (EC 1.14.14.1), encoded by CYP1A2. KEGG R09405; MetaNetX MNXR112829. Closed in the default model.
- aflatoxin M1 + H+ + NADPH + O2 => aflatoxin M1-8,9-epoxide + H2O + NADP+ in the cytosol. MAR07019 (EC 1.14.14.1), encoded by CYP3A43 or CYP3A5 or CYP2C18 or CYP1B1 or CYP2C9 or CYP2C8 or CYP1A1 or CYP3A4 or CYP3A7 or CYP2C19. KEGG R09406; MetaNetX MNXR112830. Closed in the default model.
- aflatoxin B1 + H+ + NADPH + O2 => aflatoxin B1-endo-8,9-epoxide + H2O + NADP+ in the cytosol. MAR07020 (EC 1.14.14.1), encoded by CYP1A2. KEGG R09407; MetaNetX MNXR112831. Closed in the default model.
- aflatoxin B1 + H+ + NADPH + O2 => aflatoxin B1-exo-8,9-epoxide + H2O + NADP+ in the cytosol. MAR07021 (EC 1.14.14.1), encoded by CYP3A43 or CYP3A5 or CYP2C18 or CYP1B1 or CYP2C9 or CYP2C8 or CYP1A1 or CYP3A4 or CYP3A7 or CYP2C19 or CYP3A7-CYP3A51P. KEGG R09408; MetaNetX MNXR112832. Closed in the default model.
- aflatoxin B1-exo-8,9-epoxide + H2O => aflatoxin B1 diol in the cytosol. MAR07023 (EC 3.3.2.9), encoded by EPHX1. KEGG R09410; MetaNetX MNXR112834. Closed in the default model.
- aflatoxin B1 diol => aflatoxin B1 dialdehyde + H+ in the cytosol. MAR07024, no gene assigned. KEGG R09411; MetaNetX MNXR112835. Closed in the default model.
- aflatoxin B1 dialdehyde + 2 H+ => 1,2,3,4-tetrahydro-alpha,7-dihydroxy-beta-(hydroxymethyl)-9-methoxy-3,4-dioxocyclopenta[c][1]benzopyran-6-propanal in the cytosol. MAR07025 (EC 1.1.1.11), encoded by AKR7A2 or AKR7A3. KEGG R09412; MetaNetX MNXR112836. Closed in the default model.
- 1,2,3,4-tetrahydro-alpha,7-dihydroxy-beta-(hydroxymethyl)-9-methoxy-3,4-dioxocyclopenta[c][1]benzopyran-6-propanal + 3 H+ => 6-[2,3-dihydroxy-1-(hydroxymethyl)propyl]-1,2-dihydro-7-hydroxy-9-methoxy-cyclopenta[c][1]benzopyran-3,4-dione in the cytosol. MAR07026 (EC 1.1.1.11), encoded by AKR7A2 or AKR7A3. KEGG R09414; MetaNetX MNXR112838. Closed in the default model.
- aflatoxin B1 dialdehyde + 2 H+ => alpha-(1,2-dihydroxyethyl)-1,2,3,4-tetrahydro-7-hydroxy-9-methoxy-3,4-dioxocyclopenta[c][1]benzopyran-6-acetaldehyde in the cytosol. MAR07027 (EC 1.1.1.11), encoded by AKR7A2 or AKR7A3. KEGG R09413; MetaNetX MNXR112837. Closed in the default model.
- alpha-(1,2-dihydroxyethyl)-1,2,3,4-tetrahydro-7-hydroxy-9-methoxy-3,4-dioxocyclopenta[c][1]benzopyran-6-acetaldehyde + 3 H+ => 6-[2,3-dihydroxy-1-(hydroxymethyl)propyl]-1,2-dihydro-7-hydroxy-9-methoxy-cyclopenta[c][1]benzopyran-3,4-dione in the cytosol. MAR07028 (EC 1.1.1.11), encoded by AKR7A2 or AKR7A3. KEGG R09415; MetaNetX MNXR112839. Closed in the default model.
- H+ + NADPH + O2 + trichloroethene => H2O + NADP+ + TAG epoxide in the cytosol. MAR07030 (EC 1.14.14.1), encoded by CYP3A43 or CYP3A5 or CYP2C18 or CYP1B1 or CYP2C9 or CYP2C8 or CYP1A1 or CYP3A4 or CYP3A7 or CYP2C19 or CYP3A7-CYP3A51P. KEGG R07098; MetaNetX MNXR110806. Closed in the default model.
- TAG epoxide => dichloroacetyl chloride in the cytosol. MAR07031, no gene assigned. KEGG R07102; MetaNetX MNXR110810. Closed in the default model.
- dichloroacetyl chloride + 2 NADPH + O2 => chloride + dichloroacetate + H2O + 2 NADP+ in the cytosol. MAR07032, no gene assigned. KEGG R07103; MetaNetX MNXR110811. Closed in the default model.
- H+ + NADPH + O2 + trichloroethene => chloral + H2O + NADP+ in the cytosol. MAR07033 (EC 1.14.14.1), encoded by CYP3A43 or CYP3A5 or CYP2C18 or CYP1B1 or CYP2C9 or CYP2C8 or CYP1A1 or CYP3A4 or CYP3A7 or CYP2C19 or CYP3A7-CYP3A51P. KEGG R07099; MetaNetX MNXR110807. Closed in the default model.
- chloral + H2O => chloral hydrate in the cytosol. MAR07034, no gene assigned. KEGG R07101; MetaNetX MNXR110809. Closed in the default model.
- chloral hydrate + NAD+ => 2 H+ + NADH + trichloroacetate in the cytosol. MAR07035 (EC 1.2.1.5), encoded by ALDH3B1 or ALDH3A1 or ALDH3B2 or ALDH1A3. KEGG R07104; MetaNetX MNXR110812. Closed in the default model.
- NADPH + trichloroacetate => chloride + dichloroacetate + NADP+ in the cytosol. MAR07037, no gene assigned. KEGG R07123; MetaNetX MNXR110830. Closed in the default model.
- chloral hydrate + H+ + NADH => H2O + NAD+ + trichloroethanol in the cytosol. MAR07038 (EC 1.1.1.1), encoded by ADHFE1 or ADH6 or ADH1A or ADH7 or ADH1B or ADH5 or ADH4 or ADH1C. KEGG R07105; MetaNetX MNXR110813. Closed in the default model.
- H+ + 2 NADPH + 2 O2 + trichloroethanol => 3 H2O + 2 NADP+ + trichloroacetate in the cytosol. MAR07036 (EC 1.14.14.1), encoded by CYP3A43 or CYP3A5 or CYP2C18 or CYP1B1 or CYP2C9 or CYP2C8 or CYP1A1 or CYP3A4 or CYP3A7 or CYP2C19 or CYP3A7-CYP3A51P. KEGG R07107; MetaNetX MNXR110815. Closed in the default model.
- trichloroethanol + UDP-glucuronate => H+ + trichloroethanol glucuronide + UDP in the cytosol. MAR07039 (EC 2.4.1.17), encoded by UGT2B10 or UGT2A3 or UGT2B28 or UGT3A1 or UGT2B4 or UGT1A6 or UGT3A2 or UGT2B7 or UGT2A1 or UGT2B15 or UGT2B17 or UGT2B11 or UGT1A5 or UGT1A9 or UGT1A1 or UGT1A8 or UGT1A10 or UGT1A3 or UGT1A7 or UGT1A4. KEGG R07106; MetaNetX MNXR110814. Closed in the default model.
- bromobenzene + H+ + NADPH + O2 => bromobenzene-3,4-oxide + H2O + NADP+ in the cytosol. MAR07040 (EC 1.14.14.1), encoded by CYP3A43 or CYP3A5 or CYP2C18 or CYP1B1 or CYP2C9 or CYP2C8 or CYP1A1 or CYP3A4 or CYP3A7 or CYP2C19 or CYP3A7-CYP3A51P. KEGG R07066; MetaNetX MNXR110774. Closed in the default model.
- bromobenzene-3,4-oxide + H2O => bromobenzene-3,4-dihydrodiol in the cytosol. MAR07042 (EC 3.3.2.9), encoded by EPHX1. KEGG R07071; MetaNetX MNXR110779. Closed in the default model.
- bromobenzene-3,4-dihydrodiol => 4-bromocatechol + 2 H+ in the cytosol. MAR07047, no gene assigned. KEGG R07078; MetaNetX MNXR110786. Closed in the default model.
- 4-bromocatechol => 4-bromo-3,5-cyclohexadiene-1,2-dione + 2 H+ in the cytosol. MAR07046, no gene assigned. KEGG R07077; MetaNetX MNXR110785. Closed in the default model.
- bromobenzene-3,4-oxide => 4-bromophenol in the cytosol. MAR07043, no gene assigned. KEGG R07073; MetaNetX MNXR110781. Closed in the default model.
- 4-bromophenol + H+ + NADPH + O2 => 4-bromophenol-2,3-epoxide + H2O + NADP+ in the cytosol. MAR07044 (EC 1.14.14.1), encoded by CYP2E1. KEGG R07075; MetaNetX MNXR110783. Closed in the default model.
- 4-bromophenol-2,3-epoxide => 4-bromocatechol in the cytosol. MAR07045, no gene assigned. KEGG R07076; MetaNetX MNXR110784. Closed in the default model.
- bromobenzene + H+ + NADPH + O2 => bromobenzene-2,3-oxide + H2O + NADP+ in the cytosol. MAR07048 (EC 1.14.14.1), encoded by CYP3A43 or CYP3A5 or CYP2C18 or CYP1B1 or CYP2C9 or CYP2C8 or CYP1A1 or CYP3A4 or CYP3A7 or CYP2C19 or CYP3A7-CYP3A51P. KEGG R07068; MetaNetX MNXR110776. Closed in the default model.
- 2-bromophenol => bromobenzene-2,3-oxide in the cytosol. MAR07049, no gene assigned. KEGG R07074; MetaNetX MNXR110782. Closed in the default model.
- 7,12-dimethylbenz[a]anthracene + H+ + NADPH + O2 => 1a,11b-dihydro-4,9-dimethylbenz[a]anthra[3,4-b]oxirene + H2O + NADP+ in the cytosol. MAR07052 (EC 1.14.14.1), encoded by CYP1B1. KEGG R09416; MetaNetX MNXR112840. Closed in the default model.
- 1a,11b-dihydro-4,9-dimethylbenz[a]anthra[3,4-b]oxirene + H2O => trans-3,4-dihydro-3,4-dihydroxy-7,12-dimethylbenz[a]anthracene in the cytosol. MAR07055 (EC 3.3.2.9), encoded by EPHX1. KEGG R09417; MetaNetX MNXR112841. Closed in the default model.
- H+ + NADPH + O2 + trans-3,4-dihydro-3,4-dihydroxy-7,12-dimethylbenz[a]anthracene => (1aalpha,2beta,3alpha,11calpha)-1a,2,3,11c-tetrahydro-6,11-dimethylbenzo[6,7]phenanthro[3,4-b]oxirene-2,3-diol + H2O + NADP+ in the cytosol. MAR07056 (EC 1.14.14.1), encoded by CYP3A43 or CYP3A5 or CYP2C18 or CYP1B1 or CYP2C9 or CYP2C8 or CYP1A1 or CYP3A4 or CYP3A7 or CYP2C19 or CYP3A7-CYP3A51P. KEGG R09418; MetaNetX MNXR112842. Closed in the default model.
- 7,12-dimethylbenz[a]anthracene + H+ + NADPH + O2 => 7-hydroxymethyl-12-methylbenz[a]anthracene + H2O + NADP+ in the cytosol. MAR07053 (EC 1.14.14.1), encoded by CYP3A43 or CYP3A5 or CYP2C18 or CYP1B1 or CYP2C9 or CYP2C8 or CYP1A1 or CYP3A4 or CYP3A7 or CYP2C19. KEGG R09441; MetaNetX MNXR112864. Closed in the default model.
- 7-hydroxymethyl-12-methylbenz[a]anthracene + PAPS => 7-hydroxymethyl-12-methylbenz[a]anthracene sulfate + PAP in the cytosol. MAR07057 (EC 2.8.2.14), encoded by SULT2A1. KEGG R09444; MetaNetX MNXR112867. Closed in the default model.
- 7,12-dimethylbenz[a]anthracene + H+ + NADPH + O2 => 7,12-dimethylbenz[a]anthracene 5,6-oxide + H2O + NADP+ in the cytosol. MAR07054 (EC 1.14.14.1), encoded by CYP3A43 or CYP3A5 or CYP2C18 or CYP1B1 or CYP2C9 or CYP2C8 or CYP1A1 or CYP3A4 or CYP3A7 or CYP2C19 or CYP3A7-CYP3A51P. KEGG R09442; MetaNetX MNXR112865. Closed in the default model.
- 7,12-dimethylbenz[a]anthracene 5,6-oxide + H2O => trans-5,6-dihydro-5,6-dihydroxy-7,12-dimethylbenz[a]anthracene in the cytosol. MAR07058 (EC 3.3.2.9), encoded by EPHX1. KEGG R09443; MetaNetX MNXR112866. Closed in the default model.
- 4-(n-nitrosomethylamino)-1-(3-pyridyl)-1-butanone + H+ + NADPH => 4-(methylnitrosamino)-1-(3-pyridyl)-1-butanol + NADP+ in the cytosol. MAR07059 (EC 1.1.1.146, 1.1.1.184, 1.3.1.20), encoded by DHDH or HSD11B1 or AKR1C2 or CBR1 or CBR3 or AKR1C1 or AKR1C3 or AKR1C4. KEGG R09420; MetaNetX MNXR112844. Closed in the default model.
- 4-(methylnitrosamino)-1-(3-pyridyl)-1-butanol + H+ + NADPH + O2 => 1-(methylnitrosoamino)-4-(3-pyridinyl)-1,4-butanediol + H2O + NADP+ in the cytosol. MAR07063, encoded by CYP2A13. KEGG R09424; MetaNetX MNXR112848. Closed in the default model.
- 1-(methylnitrosoamino)-4-(3-pyridinyl)-1,4-butanediol => 5-(3-pyridyl)-2-hydroxytetrahydrofuran + N-nitrosomethanamine in the cytosol. MAR07073, no gene assigned. KEGG R09434; MetaNetX MNXR112858. Closed in the default model.
- 5-(3-pyridyl)-2-hydroxytetrahydrofuran + NADPH + O2 => gamma-hydroxy-3-pyridinebutanoate + H2O + NADP+ in the cytosol. MAR07074, no gene assigned. KEGG R09439; MetaNetX MNXR112862. Closed in the default model.
- 4-(methylnitrosamino)-1-(3-pyridyl)-1-butanol + H+ + NADPH + O2 => alpha-[3-[(hydroxymethyl)nitrosoamino]propyl]-3-pyridinemethanol + H2O + NADP+ in the cytosol. MAR07064, encoded by CYP2A13. KEGG R09425; MetaNetX MNXR112849. Closed in the default model.
- alpha-[3-[(hydroxymethyl)nitrosoamino]propyl]-3-pyridinemethanol => alpha-[3-(nitrosoamino)propyl]-3-pyridinemethanol + formaldehyde in the cytosol. MAR07077, no gene assigned. KEGG R09432; MetaNetX MNXR112856. Closed in the default model.
- alpha-[3-(nitrosoamino)propyl]-3-pyridinemethanol => 1-(3-pyridinyl)-1,4-butanediol + nitrogen in the cytosol. MAR07075, no gene assigned. KEGG R09436; MetaNetX MNXR112860. Closed in the default model.
- 1-(3-pyridinyl)-1,4-butanediol + NADPH + O2 => gamma-hydroxy-3-pyridinebutanoate + 2 H+ + H2O + NADP+ in the cytosol. MAR07076, no gene assigned. KEGG R09440; MetaNetX MNXR112863. Closed in the default model.
- 4-(methylnitrosamino)-1-(3-pyridyl)-1-butanol + UDP-glucuronate => 4-(methylnitrosamino)-1-(3-pyridyl)-1-butanol glucuronide + UDP in the cytosol. MAR07065 (EC 2.4.1.17), encoded by UGT2B10 or UGT2A3 or UGT2B28 or UGT3A1 or UGT2B4 or UGT1A6 or UGT3A2 or UGT2B7 or UGT2A1 or UGT2B15 or UGT2B17 or UGT2B11 or UGT1A5 or UGT1A9 or UGT1A1 or UGT1A8 or UGT1A10 or UGT1A3 or UGT1A7 or UGT1A4. KEGG R09426; MetaNetX MNXR112850. Closed in the default model.
- 4-(methylnitrosamino)-1-(3-pyridyl)-1-butanol + UDP-glucuronate => NNAL-N-glucuronide + UDP in the cytosol. MAR07066 (EC 2.4.1.17), encoded by UGT2B10 or UGT2A3 or UGT2B28 or UGT3A1 or UGT2B4 or UGT1A6 or UGT3A2 or UGT2B7 or UGT2A1 or UGT2B15 or UGT2B17 or UGT2B11 or UGT1A5 or UGT1A9 or UGT1A1 or UGT1A8 or UGT1A10 or UGT1A3 or UGT1A7 or UGT1A4. KEGG R09427; MetaNetX MNXR112851. Closed in the default model.
- 4-(methylnitrosamino)-1-(3-pyridyl)-1-butanol + H+ + NADPH + O2 => 4-(methylnitrosamino)-1-(3-pyridyl-N-oxide)-1-butanol + H2O + NADP+ in the cytosol. MAR07067, no gene assigned. KEGG R09430; MetaNetX MNXR112854. Closed in the default model.
- 4-(n-nitrosomethylamino)-1-(3-pyridyl)-1-butanone + H+ + NADPH + O2 => 4-[(hydroxymethyl)nitrosoamino]-1-(3-pyridinyl)-1-butanone + H2O + NADP+ in the cytosol. MAR07060 (EC 1.14.14.1), encoded by CYP3A43 or CYP3A5 or CYP2C18 or CYP1B1 or CYP2C9 or CYP2C8 or CYP1A1 or CYP3A4 or CYP3A7 or CYP2C19 or CYP3A7-CYP3A51P. KEGG R09421; MetaNetX MNXR112845. Closed in the default model.
- 4-[(hydroxymethyl)nitrosoamino]-1-(3-pyridinyl)-1-butanone => 4-(nitrosoamino)-1-(3-pyridinyl)-1-butanone + formaldehyde in the cytosol. MAR07068, no gene assigned. KEGG R09431; MetaNetX MNXR112855. Closed in the default model.
- 4-(nitrosoamino)-1-(3-pyridinyl)-1-butanone => 4-hydroxy-1-(3-pyridinyl)-1-butanone + nitrogen in the cytosol. MAR07069, no gene assigned. KEGG R09435; MetaNetX MNXR112859. Closed in the default model.
- 4-hydroxy-1-(3-pyridinyl)-1-butanone + NADPH + O2 => 3-succinoylpyridine + H+ + H2O + NADP+ in the cytosol. MAR07070, no gene assigned. KEGG R09438; MetaNetX MNXR112861. Closed in the default model.
- 4-(n-nitrosomethylamino)-1-(3-pyridyl)-1-butanone + H+ + NADPH + O2 => 4-hydroxy-4-(methylnitrosoamino)-1-(3-pyridinyl)-1-butanone + H2O + NADP+ in the cytosol. MAR07061 (EC 1.14.14.1), encoded by CYP2D6 or CYP2E1 or CYP2A13 or CYP2A7 or CYP2A6. KEGG R09423; MetaNetX MNXR112847. Closed in the default model.
- 4-hydroxy-4-(methylnitrosoamino)-1-(3-pyridinyl)-1-butanone => 4-oxo-1-(3-pyridyl)-1-butanone + N-nitrosomethanamine in the cytosol. MAR07071, no gene assigned. KEGG R09433; MetaNetX MNXR112857. Closed in the default model.
- 4-oxo-1-(3-pyridyl)-1-butanone + H+ + NADPH + O2 => 3-succinoylpyridine + H2O + NADP+ in the cytosol. MAR07072, no gene assigned. KEGG R09437. Closed in the default model.
- 4-(n-nitrosomethylamino)-1-(3-pyridyl)-1-butanone + H+ + NADPH + O2 => 4-(methylnitrosamino)-1-(1-oxido-3-pyridinyl)-1-butanone + H2O + NADP+ in the cytosol. MAR07062, no gene assigned. KEGG R09429; MetaNetX MNXR112853.
- 1-nitronaphthalene + 2 H+ + NADPH + O2 => 1-nitronaphthalene-5,6-oxide + H2O + NADP+ in the cytosol. MAR07078 (EC 1.14.14.1), encoded by CYP3A43 or CYP3A5 or CYP2C18 or CYP1B1 or CYP2C9 or CYP2C8 or CYP1A1 or CYP3A4 or CYP3A7 or CYP2C19 or CYP3A7-CYP3A51P. KEGG R07022; MetaNetX MNXR110734. Closed in the default model.
- 1-nitronaphthalene-5,6-oxide + H2O => 1-nitro-5,6-dihydroxy-dihydronaphthalene in the cytosol. MAR07081 (EC 3.3.2.9), encoded by EPHX1. KEGG R07027; MetaNetX MNXR110739. Closed in the default model.
- 1-nitronaphthalene + 2 H+ + NADPH + O2 => 1-nitronaphthalene-7,8-oxide + H2O + NADP+ in the cytosol. MAR07082 (EC 1.14.14.1), encoded by CYP3A43 or CYP3A5 or CYP2C18 or CYP1B1 or CYP2C9 or CYP2C8 or CYP1A1 or CYP3A4 or CYP3A7 or CYP2C19 or CYP3A7-CYP3A51P. KEGG R07021; MetaNetX MNXR110733. Closed in the default model.
- 1-nitronaphthalene + 3 H+ => 1-nitrosonaphthalene + H2O in the cytosol. MAR07085, no gene assigned. KEGG R07028; MetaNetX MNXR110740. Closed in the default model.
- 1-nitrosonaphthalene + 2 H+ => N-hydroxy-1-aminonaphthalene in the cytosol. MAR07086, no gene assigned. KEGG R07029; MetaNetX MNXR110741. Closed in the default model.
- 2 H+ + N-hydroxy-1-aminonaphthalene => 1-naphthylamine + H2O in the cytosol. MAR07087, no gene assigned. KEGG R07030; MetaNetX MNXR110742. Closed in the default model.
- 1,1-dichloroethylene + H+ + NADPH + O2 => 2,2-dichloroacetaldehyde + H2O + NADP+ in the cytosol. MAR07088 (EC 1.14.14.1), encoded by CYP3A43 or CYP3A5 or CYP2C18 or CYP1B1 or CYP2C9 or CYP2C8 or CYP1A1 or CYP3A4 or CYP3A7 or CYP2C19 or CYP3A7-CYP3A51P. KEGG R07088; MetaNetX MNXR110796. Closed in the default model.
- 2,2-dichloroacetaldehyde + H2O => 2,2-dichloro-1,1-ethanediol in the cytosol. MAR07090, no gene assigned. KEGG R07095; MetaNetX MNXR110803. Closed in the default model.
- 1,2-dibromoethane + NADPH + O2 => 2-bromoacetaldehyde + H2O + hydrobromic acid + NADP+ in the cytosol. MAR07099 (EC 1.14.14.1), encoded by CYP2E1. KEGG R07112; MetaNetX MNXR110820. Closed in the default model.
- PAPS + PNP => 4-nitrophenyl-sulfate + H+ + PAP in the cytosol. MAR07688 (EC 2.8.2.1), encoded by SULT1A1 or SULT1A2 or SULT1A4 or SULT1A3. MetaNetX MNXR95042. Closed in the default model.
- debrisoquin + H+ + NADPH + O2 => 4-hydroxy-debrisoquine + H2O + NADP+ in the cytosol. MAR08032 (EC 1.14.13.-), encoded by CYP2C9 or CYP2C19. MetaNetX MNXR102280.
- H+ + NADPH + O2 + PNP => 4-nitrocatechol + H2O + NADP+ in the cytosol. MAR08034 (EC 1.14.13.-), encoded by CYP2E1. MetaNetX MNXR102281. Closed in the default model.
- H+ + lauric acid + NADPH + O2 => 12-hydroxydodecanoic acid + H2O + NADP+ in the cytosol. MAR08036 (EC 1.14.15.3), encoded by CYP4A22 or CYP4A11. MetaNetX MNXR99233. Closed in the default model.
- H+ + myristic acid + NADPH + O2 => 14-hydroxytetradecanoic acid + H2O + NADP+ in the cytosol. MAR08037 (EC 1.14.15.3), encoded by CYP4A22 or CYP4A11. MetaNetX MNXR99236. Closed in the default model.
- H+ + NADPH + O2 + palmitate => 16-hydroxyhexadecanoic acid + H2O + NADP+ in the cytosol. MAR08038 (EC 1.14.15.3), encoded by CYP4A22 or CYP4A11. KEGG R09451; MetaNetX MNXR99233.
- coumarin + H+ + NADPH + O2 => H2O + NADP+ + umbelliferone in the cytosol. MAR08040 (EC 1.14.14.1), encoded by CYP2A13 or CYP2A7 or CYP2A6. MetaNetX MNXR102272. Closed in the default model.
- antipyrine + H+ + NADPH + 0.5 O2 => edaravone + methanol + NADP+ in the cytosol. MAR08043 (EC 1.14.14.1), encoded by CYP2C18. MetaNetX MNXR102273.
- H+ + NADPH + O2 + omeprazole => 5-hydroxy-omeprazole + H2O + NADP+ in the cytosol. MAR08046 (EC 1.14.13.-), encoded by CYP2C19. MetaNetX MNXR102274.
- H+ + NADPH + O2 + paclitaxel => 6-hydroxypaclitaxel + H2O + NADP+ in the cytosol. MAR08049 (EC 1.14.14.1), encoded by CYP2C8. MetaNetX MNXR102275. Closed in the default model.
- H+ + NADPH + O2 + tolbutamide => 4-hydroxy-tolbutamide + H2O + NADP+ in the cytosol. MAR08052 (EC 1.14.13.-), encoded by CYP2C9. MetaNetX MNXR102276. Closed in the default model.
- H+ + NADPH + nifedipine + O2 => H2O + hydroxy-nifedipine + NADP+ in the cytosol. MAR08055 (EC 1.14.13.32), encoded by CYP3A4. MetaNetX MNXR102284. Closed in the default model.
- ebastine + H+ + NADPH + O2 => H2O + hydroxylated-ebastine + NADP+ in the endoplasmic reticulum. MAR08059 (EC 1.14.14.1), encoded by CYP4F12. MetaNetX MNXR102292. Closed in the default model.
- H+ + limonene + NADPH + O2 => (-)-trans-carveol + H2O + NADP+ in the cytosol. MAR08596 (EC 1.14.13.80), encoded by CYP2C9 or CYP2C19. MetaNetX MNXR102277.
- H+ + limonene + NADPH + O2 => H2O + NADP+ + perillyl alcohol in the cytosol. MAR08598, encoded by CYP2C9 or CYP2C19. MetaNetX MNXR102278. Closed in the default model.
- (+)-alpha-pinene + H+ + NADPH + O2 => alpha-pinene-oxide + H2O + NADP+ in the cytosol. MAR08601, encoded by CYP2C9 or CYP2C19. MetaNetX MNXR102279. Closed in the default model.
- 4-nitrophenyl-phosphate + H2O => Pi + PNP in the extracellular. MAR09569 (EC 3.1.3.1, 3.1.3.2, 3.1.3.41), encoded by ALDH3B1 or ACP3 or ACP5 or ACP2 or ACP4 or ACP1 or PXYLP1 or ALPL or ACP6 or ALPP or ALPG or ALPI or ALDH1A3. PMID 11797369, 1730777, 388794. KEGG R03024; MetaNetX MNXR105353, MNXR107896. Closed in the default model.
Boundary reactions, extracellular, both ways: lovastatin-hydroxyacid form.
Boundary reactions, extracellular, closed by default: pitavastatin-M13.

Genes: CYP3A43, CYP3A5, CYP2C18, CYP1B1, CYP2C9, CYP2C8, CYP1A1, CYP3A4, CYP3A7, CYP2C19, CYP3A7-CYP3A51P, MGST1, GSTO2, GSTP1, MGST2, GSTT2, GSTM1, GSTM5, GSTM3, MGST3, GSTO1, GSTM4, GSTA4, GSTA3, GSTA5, GSTK1, GSTM2, GSTA1, GSTA2, EPHX1, DHDH, AKR1C2, AKR1C1, AKR1C3, AKR1C4, CYP1A2, AKR7A2, AKR7A3, ALDH3B1, ALDH3A1, ALDH3B2, ALDH1A3, ADHFE1, ADH6, ADH1A, ADH7, ADH1B, ADH5, ADH4, ADH1C, UGT2B10, UGT2A3, UGT2B28, UGT3A1, UGT2B4, UGT1A6, UGT3A2, UGT2B7, UGT2A1, UGT2B15, UGT2B17, UGT2B11, UGT1A5, UGT1A9, UGT1A1, UGT1A8, UGT1A10, UGT1A3, UGT1A7, UGT1A4, CYP2E1, SULT2A1, HSD11B1, CBR1, CBR3, CYP2D6, CYP2A13, CYP2A7, CYP2A6, GSTT2B, SULT1A1, SULT1A2, SULT1A4, SULT1A3, CYP4A22, CYP4A11, CYP4F12, ACP3, ACP5, ACP2, ACP4, ACP1, PXYLP1, ALPL, ACP6, ALPP, ALPG, ALPI

Subsystem: Xenobiotics metabolism